1408438.3 (emmamglass/ProbioticsAndWomensHealth): Fatty Acid Degradation
Organism: Hutsoniella sourekii ATCC 700629
6 reactions and 8 genes.
The model file names no subsystems; reactions are grouped by the subsystem or pathway that their identifiers have in BiGG, VMH, KEGG or MetaCyc, so a group may be only a fragment of its pathway.
Identifiers like aun:AWM73_04105 are KEGG genes, often of other species, which seem to stand in for this genome's matching genes.

1. Acetyl-Coa C-Acyltransferase, Putative / 3-Ketoacyl-Coa Thiolase, Putative (rxn31210_c), EC 2.3.1.9
   2 Acetyl-CoA ⇌ CoA + Acetoacetyl-CoA  (cytosol)
   Genes: aun:AWM73_04105

2. Long-Chain-3-Hydroxyacyl-Coa Dehydrogenase (rxn27455_c), EC 1.1.1.211, 1.1.1.35
   NAD + (S)-3-Hydroxybutyryl-CoA ⇌ NADH + H+ + Acetoacetyl-CoA  (cytosol)
   Genes: bkw:BkAM31D_08725

3. Glutaryl-CoA:(acceptor) 2,3-oxidoreductase (decarboxylating) (rxn01802_c), EC 1.3.99.7
   Glutaryl-CoA + FAD + H+ ⇌ FADH2 + CO2 + Crotonyl-CoA  (cytosol)
   Genes: sub:SUB1805

4. Probable Enoyl-Coa Hydratase/Isomerase (rxn34630_c), EC 4.2.1.-, 4.2.1.17, 4.2.1.55
   Crotonyl-CoA + H2O ⇌ (S)-3-Hydroxybutyryl-CoA  (cytosol)
   Genes: aun:AWM73_04080 or bkw:BkAM31D_08725 or dex:HWD60_13890

5. primary_alcohol:NAD+ oxidoreductase (rxn05871_c), EC 1.1.1.1, 1.1.1.71
   1-Alcohol + NAD ⇌ NADH + H+ + RCHO  (cytosol)
   Genes: abae:CL176_05815

6. Aldehyde:NAD+ oxidoreductase (rxn15053_c), EC 1.2.1.3, 1.2.1.5
   RCHO + H2O + NAD ⇌ Fatty acid + NADH + 2 H+  (cytosol)
   Genes: tkr:C7K43_03385 or phar:NCTC13077_00186

Genes: aun:AWM73_04080, bkw:BkAM31D_08725, dex:HWD60_13890, tkr:C7K43_03385, phar:NCTC13077_00186, aun:AWM73_04105, sub:SUB1805, abae:CL176_05815